Glycerolipid metabolism in an organism or community that the file does not name
Subsystem of 435590.9.PATRIC.KEGGprot.bhi (csbl/cdifficile_diet_interactions), a genome-scale metabolic model of an organism or community that the file does not name. It holds 5 reactions and 13 genes.
The model file names no subsystems; reactions are grouped by the subsystem or pathway that their identifiers have in BiGG, VMH, KEGG or MetaCyc, so a group may be only a fragment of its pathway.
Identifiers like bvu:BVU_0357 are KEGG genes, often of other species, which seem to stand in for this genome's matching genes.

1. ATP:glycerol 3-phosphotransferase (rxn00615_c), EC 2.7.1.30
   ATP + Glycerol ⇌ ADP + H+ + Glycerol-3-phosphate  (cytosol)
   Genes: bvu:BVU_0357

2. Digalactosyl-diacylglycerol galactohydrolase (rxn15469_c), EC 3.2.1.22
   2,3-Di-O-acyl-1-O-(6-O-alpha-D-galactosyl-beta-D-galactosyl)-D- glycerol + H2O ⇌ MGDG + alpha-D-Galactose  (cytosol)
   Genes: orh:Ornrh_1411 or bvu:BVU_0746 or bvu:BVU_0736 or dori:FH5T_01990

3. Phosphatidylglycerol:Membrane-Derived-Oligosaccharide-D-Glucose Glycerophosphotransferase (rxn06850_c), EC 2.7.8.20
   Diglucosyl-diacylglycerol + Phosphatidylglycerol ⇌ Glycerophosphoglycoglycerolipid + 1,2-Diacyl-sn-glycerol  (cytosol)
   Genes: pcx:LPB68_13495 or cohn:KCTCHS21_57100

4. UDPglucose:1,2-diacylglycerol 3-D-glucosyltransferase (rxn06219_c), EC 2.4.1.157, 2.4.1.336
   UDP-glucose + 1,2-Diacyl-sn-glycerol ⇌ Glcbeta1->3acyl2Gro + UDP  (cytosol)
   Genes: sli:Slin_3861 or ocy:OSSY52_22400 or pser:ABRG53_2383

5. ATP:1,2-diacylglycerol 3-phosphotransferase (rxn06139_c), EC 2.7.1.107
   ATP + 1,2-Diacyl-sn-glycerol ⇌ ADP + H+ + 1,2-diacyl-sn-glycerol 3-phosphate  (cytosol)
   Genes: bcel:BcellWH2_04290 or bfb:VU15_10480 or bvu:BVU_2760